Pathway: Polyketide sugar unit biosynthesis - Agarivorans sp. B2Z047
KEGG pathway agq00523
Organism: Agarivorans sp. B2Z047 (Prokaryotes > Bacteria > other Gammaproteobacteria > Agarivorans)
The steps and any description are KEGG's general ones. This genome's genes are matched to them by orthology.
Class: Metabolism > Metabolism of terpenoids and polyketides

[dTDP-L-Rha biosynthesis, Glc-1P => dTDP-L-Rha (module M00793, complete in this genome)]
1. D-Glucose 1-phosphate => dTDP-glucose. dTTP + D-Glucose 1-phosphate <=> Diphosphate + dTDP-glucose (R02328, EC 2.7.7.24). Catalysed by glucose-1-phosphate thymidylyltransferase: rfbA (LQZ07_16185).
2. dTDP-glucose => dTDP-4-oxo-6-deoxy-D-glucose. dTDP-glucose <=> dTDP-4-oxo-6-deoxy-D-glucose + H2O (R06513, EC 4.2.1.46). Catalysed by dTDP-glucose 4,6-dehydratase: rfbB (LQZ07_16170).
3. dTDP-4-oxo-6-deoxy-D-glucose <=> dTDP-4-dehydro-beta-L-rhamnose (R06514, EC 5.1.3.13). Catalysed by dTDP-4-dehydrorhamnose 3,5-epimerase: rfbC (LQZ07_16180).
4. dTDP-4-dehydro-beta-L-rhamnose => dTDP-L-rhamnose. dTDP-L-rhamnose + NADP+ <=> dTDP-4-dehydro-beta-L-rhamnose + NADPH + H+ (R02777, EC 1.1.1.133). Catalysed by dTDP-4-dehydrorhamnose reductase: rfbD (LQZ07_16175).

[Modules complete in this genome]
* dTDP-L-Rha biosynthesis, Glc-1P => dTDP-L-Rha (M00793)
